Cardiolipin Biosynthesis CL(18:2(9Z,12Z)/16:0/18:0/14:0) (SMP0216866)

Organism: Homo sapiens
Category: Metabolite Pathway / Metabolic

Description:
Cardiolipin (CL) is an important component of the inner mitochondrial membrane where it constitutes about 20% of the total lipid composition. It is essential for the optimal function of numerous enzymes that are involved in mitochondrial energy metabolism (Wikipedia). Cardiolipin biosynthesis occurs mainly in the mitochondria, but there also exists an alternative synthesis route for CDP-diacylglycerol that takes place in the endoplasmic reticulum. This second route may supplement this pathway. All membrane-localized enzymes are coloured dark green in the image. First, dihydroxyacetone phosphate (or glycerone phosphate) from glycolysis is used by the cytosolic enzyme glycerol-3-phosphate dehydrogenase [NAD(+)] to synthesize sn-glycerol 3-phosphate. Second, the mitochondrial outer membrane enzyme glycerol-3-phosphate acyltransferase esterifies an acyl-group to the sn-1 position of sn-glycerol 3-phosphate to form 1-acyl-sn-glycerol 3-phosphate (lysophosphatidic acid or LPA). Third, the enzyme 1-acyl-sn-glycerol-3-phosphate acyltransferase converts LPA into phosphatidic acid (PA or 1,2-diacyl-sn-glycerol 3-phosphate) by esterifying an acyl-group to the sn-2 position of the glycerol backbone. PA is then transferred to the inner mitochondrial membrane to continue cardiolipin synthesis. Fourth, magnesium-dependent phosphatidate cytidylyltransferase catalyzes the conversion of PA into CDP-diacylglycerol. Fifth, CDP-diacylglycerol--glycerol-3-phosphate 3-phosphatidyltransferase synthesizes phosphatidylglycerophosphate (PGP). Sixth, phosphatidylglycerophosphatase and protein-tyrosine phosphatase dephosphorylates PGP to form phosphatidylglycerol (PG). Last, cardiolipin synthase catalyzes the synthesis of cardiolipin by transferring a phosphatidyl group from a second CDP-diacylglycerol to PG. It requires a divalent metal cation cofactor.

References:
PMID 16678169, PMID 21173190, PMID 22409430, PMID 18238778, PMID 24549054, PMID 7772607, PMID 14702039, PMID 17974005